all_models_refined (auz107/DS_Lab): IMP Biosynthesis
Organism: Mus musculus
10 reactions and 6 genes.

1. Glutamine phosphoribosyldiphosphate amidotransferase, EC 2.4.2.14
   L-Glutamine + H2O + 5-Phospho-alpha-D-ribose 1-diphosphate → L-Glutamate + Diphosphate + 5-Phospho-beta-D-ribosylamine  (cytosol)
   Genes: Ppat

2. Phosphoribosylglycinamide synthase, EC 6.3.4.13
   ATP C10H12N5O13P3 + Glycine + 5-Phospho-beta-D-ribosylamine ⇌ ADP C10H12N5O10P2 + N1-(5-Phospho-D-ribosyl)glycinamide + H+ + Phosphate  (cytosol)
   Genes: (Gart) or (Gart)

3. Phosphoribosylglycinamide formyltransferase, EC 2.1.2.2
   10-Formyltetrahydrofolate + N1-(5-Phospho-D-ribosyl)glycinamide ⇌ N2-Formyl-N1-(5-phospho-D-ribosyl)glycinamide + H+ + 5,6,7,8-Tetrahydrofolate  (cytosol)
   Genes: (Gart) or (Gart)

4. Phosphoribosylformylglycinamidine synthase, EC 6.3.5.3
   ATP C10H12N5O13P3 + N2-Formyl-N1-(5-phospho-D-ribosyl)glycinamide + L-Glutamine + H2O → ADP C10H12N5O10P2 + 2-(Formamido)-N1-(5-phospho-D-ribosyl)acetamidine + L-Glutamate + H+ + Phosphate  (cytosol)
   Genes: Pfas

5. Phosphoribosylaminoimidazole synthase, EC 6.3.3.1
   ATP C10H12N5O13P3 + 2-(Formamido)-N1-(5-phospho-D-ribosyl)acetamidine → ADP C10H12N5O10P2 + 5-amino-1-(5-phospho-D-ribosyl)imidazole + 2 H+ + Phosphate  (cytosol)
   Genes: (Gart) or (Gart)

6. Phosphoribosylaminoimidazole carboxylase, EC 4.1.1.21
   5-amino-1-(5-phospho-D-ribosyl)imidazole + CO2 ⇌ 5-amino-1-(5-phospho-D-ribosyl)imidazole-4-carboxylate + H+  (cytosol)
   Genes: Paics

7. PRASCS
   5-amino-1-(5-phospho-D-ribosyl)imidazole-4-carboxylate + L-Aspartate + ATP C10H12N5O13P3 ⇌ (S)-2-[5-Amino-1-(5-phospho-D-ribosyl)imidazole-4-carboxamido]succinate + ADP C10H12N5O10P2 + H+ + Phosphate  (cytosol)
   Genes: Paics

8. ADSL2
   (S)-2-[5-Amino-1-(5-phospho-D-ribosyl)imidazole-4-carboxamido]succinate → 5-Amino-1-(5-Phospho-D-ribosyl)imidazole-4-carboxamide + Fumarate  (cytosol)
   Genes: (Adsl) or (Adsl)

9. Phosphoribosylaminoimidazolecarboxamide formyltransferase, EC 2.1.2.3
   10-Formyltetrahydrofolate + 5-Amino-1-(5-Phospho-D-ribosyl)imidazole-4-carboxamide ⇌ 5-Formamido-1-(5-phospho-D-ribosyl)imidazole-4-carboxamide + 5,6,7,8-Tetrahydrofolate  (cytosol)
   Genes: Atic

10. IMP cyclohydrolase, EC 2.1.2.3, 3.5.4.10
   H2O + IMP C10H11N4O8P ⇌ 5-Formamido-1-(5-phospho-D-ribosyl)imidazole-4-carboxamide  (cytosol)
   Genes: Atic

Genes: Adsl, Atic, Paics, Gart, Ppat, Pfas